KEGGMatrix (TheMEMOLab/SalmonMicrobialGenomeAtlas_SMGA): Biosynthesis of unsaturated fatty acids
Organism: an organism or community that the file does not name
35 reactions.
The model file names no subsystems; reactions are grouped by the subsystem or pathway that their identifiers have in BiGG, VMH, KEGG or MetaCyc, so a group may be only a fragment of its pathway.

- O2 + AH2 + Linoleoyl-CoA <-> 2 H2O + A + gamma-Linolenoyl-CoA in the cytosol. Linoleoyl-CoA, hydrogen-donor:oxygen oxidoreductase, no gene assigned.
- O2 + AH2 + Alpha-Linolenoyl-CoA <-> 2 H2O + A + Stearidonyl coenzyme A in the cytosol. rxn07723, no gene assigned.
- H2O + gamma-Linolenoyl-CoA <-> CoA + Gamolenic acid in the cytosol. rxn11716, no gene assigned.
- Malonyl CoA C24H33N7O19P3S + Palmitoyl-CoA (n-C16:0CoA) <-> CO2 + CoA + 3-Oxostearoyl-CoA in the cytosol. rxn07572, no gene assigned.
- H+ + NADPH + 3-Oxostearoyl-CoA <-> NADP+ + 3-Hydroxystearoyl-CoA in the cytosol. rxn07573, no gene assigned.
- 3-Hydroxystearoyl-CoA <-> H2O + Trans-Octadec-2-enoyl-CoA in the cytosol. enoyl-coa hydratase (c18:0), no gene assigned.
- H+ + NADPH + Trans-Octadec-2-enoyl-CoA <-> NADP+ + Stearoyl-CoA (n-C18:0CoA) in the cytosol. rxn07575, no gene assigned.
- O2 + 2 H+ + 2 Ferrocytochrome B5 + Stearoyl-CoA (n-C18:0CoA) <-> 2 H2O + 2 Ferricytochrome b5 + Octadecenoyl-CoA (n-C18:1CoA) in the cytosol. steroyl-CoA,hydrogen-donor:oxygen oxidoreductase, no gene assigned.
- H2O + Octadecenoyl-CoA (n-C18:1CoA) <-> CoA + Octadecenoate (n-C18:1) in the cytosol. Oleoyl-CoA hydrolase, no gene assigned.
- H2O + Stearoyl-CoA (n-C18:0CoA) <-> CoA + Octadecanoate (n-C18:0) in the cytosol. fatty-acid-CoA thioesterase (octadecanoate), no gene assigned.
- FAD + Tetracosahexaenoyl coenzyme A <-> FADH2 + (2E,6Z,9Z,12Z,15Z,18Z,21Z)-Tetracosahepta-2,6,9,12,15,18,21-enoyl- CoA in the cytosol. rxn07724, no gene assigned.
- (6Z,9Z,12Z,15Z,18Z,21Z)-3-Hydroxytetracosahexa-6,9,12,15,18,21- enoyl-CoA <-> H2O + (2E,6Z,9Z,12Z,15Z,18Z,21Z)-Tetracosahepta-2,6,9,12,15,18,21-enoyl- CoA in the cytosol. rxn07725, no gene assigned.
- NAD+ + (6Z,9Z,12Z,15Z,18Z,21Z)-3-Hydroxytetracosahexa-6,9,12,15,18,21- enoyl-CoA <-> H+ + NADH + (6Z,9Z,12Z,15Z,18Z,21Z)-3-Oxotetracosahexa-6,9,12,15,18,21-enoyl-CoA in the cytosol. rxn07726, no gene assigned.
- Acetyl-CoA + Cervonyl coenzyme A <-> CoA + (6Z,9Z,12Z,15Z,18Z,21Z)-3-Oxotetracosahexa-6,9,12,15,18,21-enoyl-CoA in the cytosol. rxn07727, no gene assigned.
- FAD + Tetracosapentaenoyl coenzyme A, n-6 <-> FADH2 + (2E,6Z,9Z,12Z,15Z,18Z)-Tetracosahexa-2,6,9,12,15,18-enoyl-CoA in the cytosol. rxn07740, no gene assigned.
- (6Z,9Z,12Z,15Z,18Z)-3-Hydroxytetracosapenta-6,9,12,15,18-enoyl-CoA <-> H2O + (2E,6Z,9Z,12Z,15Z,18Z)-Tetracosahexa-2,6,9,12,15,18-enoyl-CoA in the cytosol. rxn07741, no gene assigned.
- NAD+ + (6Z,9Z,12Z,15Z,18Z)-3-Hydroxytetracosapenta-6,9,12,15,18-enoyl-CoA <-> H+ + NADH + (6Z,9Z,12Z,15Z,18Z)-3-Oxotetracosapenta-6,9,12,15,18-enoyl-CoA in the cytosol. rxn07742, no gene assigned.
- Acetyl-CoA + Docosa-4,7,10,13,16-pentaenoyl coenzyme A <-> CoA + (6Z,9Z,12Z,15Z,18Z)-3-Oxotetracosapenta-6,9,12,15,18-enoyl-CoA in the cytosol. rxn07743, no gene assigned.
- H2O + Arachidyl coenzyme A <-> CoA + Arachidic acid in the cytosol. Icosanoyl-CoA hydrolase, no gene assigned.
- H2O + Linoleoyl-CoA <-> CoA + Linoleate in the cytosol. Linoleoyl-CoA hydrolase, no gene assigned.
- H2O + Alpha-Linolenoyl-CoA <-> CoA + Linolenate in the cytosol. rxn11713, no gene assigned.
- H2O + (5Z,8Z,11Z,14Z,17Z)-Icosapentaenoyl-CoA <-> CoA + Eicosapentaenoic acid in the cytosol. rxn11714, no gene assigned.
- H2O + Cervonyl coenzyme A <-> CoA + Docosahexaenoic acid in the cytosol. rxn11715, no gene assigned.
- H2O + Dihomo-gamma-linolenyl coenzyme A <-> CoA + Dihomo-gamma-linolenic acid (n-6) in the cytosol. rxn11717, no gene assigned.
- H2O + Arachidonyl-CoA <-> CoA + Arachidonate in the cytosol. rxn11718, no gene assigned.
- H2O + Behenoyl-CoA <-> CoA + Docosanoate in the cytosol. rxn11719, no gene assigned.
- H2O + Tetracosanoyl CoA n C240CoA C45H78N7O17P3S <-> CoA + tetracosanoate in the cytosol. rxn11720, no gene assigned.
- H2O + Icosenoyl-CoA <-> CoA + Icosenoic acid in the cytosol. rxn11721, no gene assigned.
- H2O + Docosenoyl-CoA <-> CoA + Erucic acid in the cytosol. rxn11722, no gene assigned.
- H2O + Nervonyl coenzyme A <-> CoA + Nervonic acid in the cytosol. rxn11723, no gene assigned.
- H2O + Clupanodonyl CoA <-> CoA + Clupanodonic acid in the cytosol. rxn11724, no gene assigned.
- H2O + (11Z,14Z)-Icosadienoyl-CoA <-> CoA + Icosadienoic acid in the cytosol. rxn11725, no gene assigned.
- H2O + Adrenyl coenzyme A <-> CoA + adrn in the cytosol. rxn11726, no gene assigned.
- H2O + (11Z,14Z,17Z)-Icosatrienoyl-CoA <-> CoA + ETA in the cytosol. rxn11727, no gene assigned.
- H2O + (13Z,16Z)-Docosadi-13,16-enoyl-CoA <-> CoA + 13,16-Docosadienoic acid in the cytosol. rxn11801, no gene assigned.